Metabolic pathways - Meiothermus ruber DSM 1279 (part 4 of 7)
KEGG pathway mre01100
Organism: Meiothermus ruber DSM 1279 (Prokaryotes > Bacteria > Deinococcota > Meiothermus)
Genes are placed on KEGG's reference pathway by orthology. The organism may not use every step.

Lysine biosynthesis, succinyl-DAP pathway, aspartate => lysine (module M00016, partly present):
3. L-Aspartate 4-semialdehyde <=> (2S,4S)-4-Hydroxy-2,3,4,5-tetrahydrodipicolinate. L-Aspartate 4-semialdehyde + Pyruvate <=> (2S,4S)-4-Hydroxy-2,3,4,5-tetrahydrodipicolinate + H2O (R10147, EC 4.3.3.7). Catalysed by 4-hydroxy-tetrahydrodipicolinate synthase: K649_06330.
4. (2S,4S)-4-Hydroxy-2,3,4,5-tetrahydrodipicolinate <=> 2,3,4,5-Tetrahydrodipicolinate. Reaction R04198 or R04199. No gene is listed for this step.
5. 2,3,4,5-Tetrahydrodipicolinate <=> N-Succinyl-2-L-amino-6-oxoheptanedioate. Reaction R04365. No gene is listed for this step.
6. N-Succinyl-2-L-amino-6-oxoheptanedioate <=> N-Succinyl-LL-2,6-diaminoheptanedioate. N-Succinyl-LL-2,6-diaminoheptanedioate + 2-Oxoglutarate <=> N-Succinyl-2-L-amino-6-oxoheptanedioate + L-Glutamate (R04475, EC 2.6.1.17). Catalysed by N-succinyldiaminopimelate aminotransferase: K649_14970.
7. N-Succinyl-LL-2,6-diaminoheptanedioate <=> LL-2,6-Diaminoheptanedioate. N-Succinyl-LL-2,6-diaminoheptanedioate + H2O <=> Succinate + LL-2,6-Diaminoheptanedioate (R02734, EC 3.5.1.18). Catalysed by succinyl-diaminopimelate desuccinylase: K649_08545.
8. LL-2,6-Diaminoheptanedioate <=> meso-2,6-Diaminoheptanedioate. Reaction R02735. No gene is listed for this step.
9. meso-2,6-Diaminoheptanedioate <=> L-Lysine. meso-2,6-Diaminoheptanedioate <=> L-Lysine + CO2 (R00451, EC 4.1.1.20). Catalysed by diaminopimelate decarboxylase: K649_03630.

Pyrimidine deoxyribonucleotide biosynthesis, UDP => dTTP (module M00938, partly present):
1. UDP <=> dUDP. Reaction R02018 (K649_04485, K649_12080, K649_04480), as in step 7 of module M00053.
2. dUDP <=> dUTP. Reaction R02331 (ndk), as in step 8 of module M00053.
3. dUTP <=> dUMP. Reaction R02100. No gene is listed for this step.
4. dUMP <=> dTMP. dUMP + 5,10-Methylenetetrahydrofolate <=> Dihydrofolate + dTMP (R02101, EC 2.1.1.45). Catalysed by thymidylate synthase: thyA (K649_13290).
5. dTMP <=> dTDP. ATP + dTMP <=> ADP + dTDP (R02094, EC 2.7.4.9). Catalysed by dTMP kinase: K649_10025.
6. dTDP <=> dTTP. ATP + dTDP <=> ADP + dTTP (R02093, EC 2.7.4.6). Catalysed by nucleoside-diphosphate kinase: ndk.

Lysine degradation, bacteria, L-lysine => succinate (module M00956, partly present):
1. L-Lysine <=> Cadaverine. Reaction R00462. No gene is listed for this step.
2. Cadaverine <=> 5-Aminopentanal. Cadaverine + 2-Oxoglutarate <=> 5-Aminopentanal + L-Glutamate (R12214, EC 2.6.1.82). Catalysed by putrescine aminotransferase: K649_14660.
3. 5-Aminopentanal <=> 5-Aminopentanoate. 5-Aminopentanal + NAD+ + H2O <=> 5-Aminopentanoate + NADH + H+ (R12215, EC 1.2.1.19). Catalysed by aminobutyraldehyde dehydrogenase: K649_00370.
4. 5-Aminopentanoate <=> 5-Oxopentanoate. 5-Aminopentanoate + 2-Oxoglutarate <=> 5-Oxopentanoate + L-Glutamate (R02274, EC 2.6.1.48). Catalysed by 4-aminobutyrate aminotransferase / (S)-3-amino-2-methylpropionate transaminase / 5-aminovalerate transaminase: K649_07900, K649_07955.
5. 5-Oxopentanoate <=> Glutarate. 5-Oxopentanoate + NAD+ + H2O <=> Glutarate + NADH + H+ (R02401, EC 1.2.1.20). Catalysed by succinate-semialdehyde dehydrogenase / glutarate-semialdehyde dehydrogenase: K649_00335, gabD2 (K649_05200).
6. Glutarate + 2-Oxoglutarate <=> (S)-2-Hydroxyglutarate + Succinate. Reaction R12216. No gene is listed for this step.
7. (S)-2-Hydroxyglutarate <=> 2-Oxoglutarate. (S)-2-Hydroxyglutarate + Quinone <=> 2-Oxoglutarate + Hydroquinone (R12217, EC 1.1.5.13). Catalysed by (S)-2-hydroxyglutarate dehydrogenase: K649_12275.

Thiamine biosynthesis, prokaryotes, AIR (+ DXP/glycine) => TMP/TPP (module M00895, partly present):
1. Sulfur-carrier protein <=> Adenylyl-[sulfur-carrier protein]. Reaction R07459. No gene is listed for this step.
2. Adenylyl-[sulfur-carrier protein] <=> Thiocarboxy-[sulfur-carrier protein]. Reaction R07461. No gene is listed for this step.
3. New starting compound: Glycine <=> Iminoglycine. Glycine + Oxygen <=> Iminoglycine + Hydrogen peroxide (R07463, EC 1.4.3.19). Catalysed by glycine oxidase: K649_12320.
4. 1-Deoxy-D-xylulose 5-phosphate + Iminoglycine + Thiocarboxy-[sulfur-carrier protein] <=> 2-[(2R,5Z)-2-Carboxy-4-methylthiazol-5(2H)-ylidene]ethyl phosphate. 1-Deoxy-D-xylulose 5-phosphate + Iminoglycine + Thiocarboxy-[sulfur-carrier protein] <=> 2-[(2R,5Z)-2-Carboxy-4-methylthiazol-5(2H)-ylidene]ethyl phosphate + Sulfur-carrier protein + 2 H2O (R10247, EC 2.8.1.10). Catalysed by thiazole synthase: thiG (K649_12325).
5. 2-[(2R,5Z)-2-Carboxy-4-methylthiazol-5(2H)-ylidene]ethyl phosphate <=> 2-(2-Carboxy-4-methylthiazol-5-yl)ethyl phosphate. Reaction R09977. No gene is listed for this step.
6. New starting compound: Aminoimidazole ribotide <=> 4-Amino-2-methyl-5-(phosphooxymethyl)pyrimidine. Aminoimidazole ribotide + S-Adenosyl-L-methionine <=> 4-Amino-2-methyl-5-(phosphooxymethyl)pyrimidine + 5'-Deoxyadenosine + L-Methionine + Formate + CO (R03472, EC 4.1.99.17). Catalysed by phosphomethylpyrimidine synthase: K649_12315.
7. 4-Amino-2-methyl-5-(phosphooxymethyl)pyrimidine <=> 4-Amino-5-hydroxymethyl-2-methylpyrimidine diphosphate. ATP + 4-Amino-2-methyl-5-(phosphooxymethyl)pyrimidine <=> ADP + 4-Amino-5-hydroxymethyl-2-methylpyrimidine diphosphate (R04509, EC 2.7.4.7). Catalysed by hydroxymethylpyrimidine/phosphomethylpyrimidine kinase: K649_12310.
8. 4-Amino-5-hydroxymethyl-2-methylpyrimidine diphosphate + 2-(2-Carboxy-4-methylthiazol-5-yl)ethyl phosphate <=> Thiamin monophosphate. 4-Amino-5-hydroxymethyl-2-methylpyrimidine diphosphate + 2-(2-Carboxy-4-methylthiazol-5-yl)ethyl phosphate <=> Thiamin monophosphate + Diphosphate + CO2 (R10712, EC 2.5.1.3). Catalysed by thiamine-phosphate pyrophosphorylase: K649_12335.
9. Thiamin monophosphate <=> Thiamin diphosphate. Reaction R00617. No gene is listed for this step.

Ornithine biosynthesis, glutamate => ornithine (module M00028, partly present):
1. L-Glutamate <=> N-Acetyl-L-glutamate. Acetyl-CoA + L-Glutamate <=> CoA + N-Acetyl-L-glutamate (R00259, EC 2.3.1.1). Catalysed by amino-acid N-acetyltransferase: K649_03755, K649_09040; glutamate N-acetyltransferase / amino-acid N-acetyltransferase: argJ (K649_02745).
2. N-Acetyl-L-glutamate <=> N-Acetyl-L-glutamate 5-phosphate. ATP + N-Acetyl-L-glutamate <=> ADP + N-Acetyl-L-glutamate 5-phosphate (R02649, EC 2.7.2.8). Catalysed by acetylglutamate kinase: K649_08635.
3. N-Acetyl-L-glutamate 5-phosphate <=> N-Acetyl-L-glutamate 5-semialdehyde. N-Acetyl-L-glutamate 5-semialdehyde + Orthophosphate + NADP+ <=> N-Acetyl-L-glutamate 5-phosphate + NADPH + H+ (R03443, EC 1.2.1.38). Catalysed by N-acetyl-gamma-glutamyl-phosphate reductase: K649_07795.
4. N-Acetyl-L-glutamate 5-semialdehyde <=> N-Acetylornithine. Reaction R02283. No gene is listed for this step.
5. N-Acetylornithine <=> L-Ornithine. N-Acetylornithine + L-Glutamate <=> L-Ornithine + N-Acetyl-L-glutamate (R02282, EC 2.3.1.35). Catalysed by glutamate N-acetyltransferase / amino-acid N-acetyltransferase: argJ.

Lysine biosynthesis, mediated by LysW, 2-aminoadipate => lysine (module M00031, partly present):
1. L-2-Aminoadipate <=> LysW-gamma-L-alpha-aminoadipate. L-2-Aminoadipate + alpha-Aminoadipate carrier protein LysW + ATP <=> LysW-gamma-L-alpha-aminoadipate + ADP + Orthophosphate (R09775, EC 6.3.2.43). Catalysed by [lysine-biosynthesis-protein LysW]---L-2-aminoadipate ligase: K649_08915.
2. LysW-gamma-L-alpha-aminoadipate <=> LysW-gamma-L-alpha-aminoadipyl 6-phosphate. LysW-gamma-L-alpha-aminoadipate + ATP <=> LysW-gamma-L-alpha-aminoadipyl 6-phosphate + ADP (R09776, EC 2.7.2.17). Catalysed by [amino group carrier protein]-L-2-aminoadipate/L-glutamate 6-kinase: K649_08930.
3. LysW-gamma-L-alpha-aminoadipyl 6-phosphate <=> LysW-gamma-L-alpha-aminoadipate 6-semialdehyde. LysW-gamma-L-alpha-aminoadipyl 6-phosphate + NADPH + H+ <=> LysW-gamma-L-alpha-aminoadipate 6-semialdehyde + NADP+ + Orthophosphate (R09777, EC 1.2.1.103). Catalysed by [amino group carrier protein]-6-phospho-L-2-aminoadipate/5-phospho-L-glutamate reductase: argC (K649_08920).
4. LysW-gamma-L-alpha-aminoadipate 6-semialdehyde <=> LysW-gamma-L-lysine. Reaction R09778. No gene is listed for this step.
5. LysW-gamma-L-lysine <=> L-Lysine. LysW-gamma-L-lysine + H2O <=> L-Lysine + alpha-Aminoadipate carrier protein LysW (R09779, EC 3.5.1.130). Catalysed by [amino group carrier protein]-lysine/ornithine hydrolase: K649_07095.

Purine degradation, xanthine => urea (module M00546, partly present):
1. Xanthine <=> Urate. Reaction R02103 (K649_15305, K649_15300), as in step 7 of module M00958.
2. Urate <=> 5-Hydroxyisourate. Reaction R02106 or R09514. No gene is listed for this step.
3. 5-Hydroxyisourate <=> 5-Hydroxy-2-oxo-4-ureido-2,5-dihydro-1H-imidazole-5-carboxylate. 5-Hydroxyisourate + H2O <=> 5-Hydroxy-2-oxo-4-ureido-2,5-dihydro-1H-imidazole-5-carboxylate (R06601, EC 3.5.2.17). Catalysed by 5-hydroxyisourate hydrolase: K649_06610.
4. 5-Hydroxy-2-oxo-4-ureido-2,5-dihydro-1H-imidazole-5-carboxylate <=> (S)-Allantoin. 5-Hydroxy-2-oxo-4-ureido-2,5-dihydro-1H-imidazole-5-carboxylate <=> (S)-Allantoin + CO2 (R06604, EC 4.1.1.97). Catalysed by 2-oxo-4-hydroxy-4-carboxy-5-ureidoimidazoline decarboxylase: K649_06620.
5. (S)-Allantoin <=> Allantoate. (S)-Allantoin + H2O <=> Allantoate (R02425, EC 3.5.2.5). Catalysed by allantoinase: K649_06600.
6. Allantoate <=> Urea. Reaction R02422. No gene is listed for this step.

Semi-phosphorylative Entner-Doudoroff pathway, gluconate => glycerate-3P (module M00308, partly present):
1. D-Gluconic acid <=> 2-Dehydro-3-deoxy-D-gluconate. Reaction R01538. No gene is listed for this step.
2. 2-Dehydro-3-deoxy-D-gluconate <=> 2-Dehydro-3-deoxy-6-phospho-D-gluconate. ATP + 2-Dehydro-3-deoxy-D-gluconate <=> ADP + 2-Dehydro-3-deoxy-6-phospho-D-gluconate (R01541, EC 2.7.1.45). Catalysed by 2-dehydro-3-deoxygluconokinase: K649_00990.
3. 2-Dehydro-3-deoxy-6-phospho-D-gluconate <=> D-Glyceraldehyde 3-phosphate + Pyruvate (R05605, EC 4.1.2.14). Catalysed by 2-dehydro-3-deoxyphosphogluconate aldolase / (4S)-4-hydroxy-2-oxoglutarate aldolase: K649_00995.
4. D-Glyceraldehyde 3-phosphate <=> 3-Phospho-D-glyceroyl phosphate. Reaction R01061 (K649_04365), as in step 6 of module M00001.
5. 3-Phospho-D-glyceroyl phosphate <=> 3-Phospho-D-glycerate. Reaction R01512 (K649_04360), as in step 7 of module M00001.

Galactofuranan biosynthesis, decaprenyl phosphate + UDP-GlcNAc (+ dTDP-Rha/UDP-Galf) => GL-5 (module M00888, partly present):
1. Decaprenol phosphate + UDP-N-acetyl-D-glucosamine <=> GlcNAc-pyrophosphoryldecaprenol. UDP-N-acetyl-D-glucosamine + Decaprenol phosphate <=> UMP + GlcNAc-pyrophosphoryldecaprenol (R12075, EC 2.7.8.35). Catalysed by UDP-GlcNAc:undecaprenyl-phosphate/decaprenyl-phosphate GlcNAc-1-phosphate transferase: K649_01480, K649_10555.
2. GlcNAc-pyrophosphoryldecaprenol + dTDP-L-rhamnose <=> Rhamnosyl-N-acetyl-glucosaminyl-decaprenyl diphosphate. dTDP-L-rhamnose + GlcNAc-pyrophosphoryldecaprenol <=> dTDP + Rhamnosyl-N-acetyl-glucosaminyl-decaprenyl diphosphate (R12077, EC 2.4.1.289). Catalysed by N-acetylglucosaminyl-diphospho-decaprenol L-rhamnosyltransferase: K649_12385.
3. Rhamnosyl-N-acetyl-glucosaminyl-decaprenyl diphosphate + UDP-alpha-D-galactofuranose <=> Glycolipid 3. UDP-alpha-D-galactofuranose + Rhamnosyl-N-acetyl-glucosaminyl-decaprenyl diphosphate <=> UDP + Glycolipid 3 (R12078, EC 2.4.1.287). Catalysed by rhamnopyranosyl-N-acetylglucosaminyl-diphospho-decaprenol beta-1,3/1,4-galactofuranosyltransferase: K649_12430, K649_14430.
4. Glycolipid 3 <=> Glycolipid 4. UDP-alpha-D-galactofuranose + Glycolipid 3 <=> UDP + Glycolipid 4 (R12079, EC 2.4.1.287). Catalysed by rhamnopyranosyl-N-acetylglucosaminyl-diphospho-decaprenol beta-1,3/1,4-galactofuranosyltransferase: K649_12430, K649_14430.
5. Glycolipid 4 <=> Glycolipid 5. Reaction R12080. No gene is listed for this step.

Phenylalanine biosynthesis, chorismate => phenylpyruvate => phenylalanine (module M00024, partly present):
1. Chorismate <=> Prephenate (R01715, EC 5.4.99.5). Catalysed by chorismate mutase: K649_06415; 3-deoxy-7-phosphoheptulonate synthase / chorismate mutase: K649_14325.
2. Prephenate <=> Phenylpyruvate. Prephenate <=> Phenylpyruvate + H2O + CO2 (R01373, EC 4.2.1.51). Catalysed by prephenate dehydratase: K649_06125.
3. Phenylpyruvate <=> L-Phenylalanine. L-Phenylalanine + 2-Oxoglutarate <=> Phenylpyruvate + L-Glutamate (R00694, EC 2.6.1.1, 2.6.1.9). Catalysed by aspartate aminotransferase: K649_10495; histidinol-phosphate aminotransferase: K649_05485.

Tyrosine biosynthesis, chorismate => HPP => tyrosine (module M00025, partly present):
1. Chorismate <=> Prephenate. Reaction R01715 (K649_06415, K649_14325), as in step 1 of module M00024.
2. Prephenate <=> 3-(4-Hydroxyphenyl)pyruvate. Prephenate + NAD+ <=> 3-(4-Hydroxyphenyl)pyruvate + CO2 + NADH + H+ (R01728, EC 1.3.1.12). Catalysed by prephenate dehydrogenase: K649_12020.
3. 3-(4-Hydroxyphenyl)pyruvate <=> L-Tyrosine. L-Tyrosine + 2-Oxoglutarate <=> 3-(4-Hydroxyphenyl)pyruvate + L-Glutamate (R00734, EC 2.6.1.1, 2.6.1.9). Catalysed by aspartate aminotransferase: K649_10495; histidinol-phosphate aminotransferase: K649_05485.

GABA (gamma-Aminobutyrate) shunt (module M00027, partly present):
1. L-Glutamate <=> 4-Aminobutanoate. Reaction R00261. No gene is listed for this step.
2. 4-Aminobutanoate <=> Succinate semialdehyde. 4-Aminobutanoate + 2-Oxoglutarate <=> Succinate semialdehyde + L-Glutamate (R01648, EC 2.6.1.19). Catalysed by 4-aminobutyrate aminotransferase / (S)-3-amino-2-methylpropionate transaminase / 5-aminovalerate transaminase: K649_07900, K649_07955.
3. Succinate semialdehyde <=> Succinate. Succinate semialdehyde + NAD+ + H2O <=> Succinate + NADH + H+ (R00713, EC 1.2.1.16). Catalysed by succinate-semialdehyde dehydrogenase / glutarate-semialdehyde dehydrogenase: K649_00335, gabD2. Alternatively: Succinate semialdehyde + NADP+ + H2O <=> Succinate + NADPH + H+ (R00714, EC 1.2.1.16, 1.2.1.79). Catalysed by succinate-semialdehyde dehydrogenase / glutarate-semialdehyde dehydrogenase: K649_00335, gabD2.

C1-unit interconversion, prokaryotes (module M00140, partly present):
1. Tetrahydrofolate <=> 5,10-Methylenetetrahydrofolate. Reaction R00945 (glyA), as in step 1 of module M00346.
2. 5,10-Methylenetetrahydrofolate <=> 5,10-Methenyltetrahydrofolate. 5,10-Methylenetetrahydrofolate + NADP+ <=> 5,10-Methenyltetrahydrofolate + NADPH (R01220, EC 1.5.1.5). Catalysed by methylenetetrahydrofolate dehydrogenase (NADP+) / methenyltetrahydrofolate cyclohydrolase: K649_10675.
3. 5,10-Methenyltetrahydrofolate <=> 10-Formyltetrahydrofolate. 5,10-Methenyltetrahydrofolate + H2O <=> 10-Formyltetrahydrofolate + H+ (R01655, EC 3.5.4.9). Catalysed by methylenetetrahydrofolate dehydrogenase (NADP+) / methenyltetrahydrofolate cyclohydrolase: K649_10675.
4. 10-Formyltetrahydrofolate <=> Tetrahydrofolate. Reaction R00943. No gene is listed for this step.

Histidine degradation, histidine => N-formiminoglutamate => glutamate (module M00045, partly present):
1. L-Histidine <=> Urocanate. L-Histidine <=> Urocanate + Ammonia (R01168, EC 4.3.1.3). Catalysed by histidine ammonia-lyase: K649_10875.
2. Urocanate <=> 4-Imidazolone-5-propanoate. 4-Imidazolone-5-propanoate <=> Urocanate + H2O (R02914, EC 4.2.1.49). Catalysed by urocanate hydratase: K649_10865.
3. 4-Imidazolone-5-propanoate <=> N-Formimino-L-glutamate. 4-Imidazolone-5-propanoate + H2O <=> N-Formimino-L-glutamate (R02288, EC 3.5.2.7). Catalysed by imidazolonepropionase: K649_10860.
4. N-Formimino-L-glutamate <=> N-Formyl-L-glutamate. Reaction R02286. No gene is listed for this step.
5. N-Formyl-L-glutamate <=> L-Glutamate. Reaction R00525. No gene is listed for this step.

Ornithine biosynthesis, mediated by LysW, glutamate => ornithine (module M00763, partly present):
1. L-Glutamate <=> LysW-L-glutamate. Reaction R10929. No gene is listed for this step.
2. LysW-L-glutamate <=> LysW-L-glutamyl 5-phosphate. LysW-L-glutamate + ATP <=> LysW-L-glutamyl 5-phosphate + ADP (R10930, EC 2.7.2.19). Catalysed by [amino group carrier protein]-L-2-aminoadipate/L-glutamate 6-kinase: K649_08930.
3. LysW-L-glutamyl 5-phosphate <=> LysW-L-glutamate 5-semialdehyde. LysW-L-glutamyl 5-phosphate + NADPH + H+ <=> LysW-L-glutamate 5-semialdehyde + NADP+ + Orthophosphate (R10931, EC 1.2.1.106). Catalysed by [amino group carrier protein]-6-phospho-L-2-aminoadipate/5-phospho-L-glutamate reductase: argC.
4. LysW-L-glutamate 5-semialdehyde <=> LysW-L-ornithine. Reaction R10932. No gene is listed for this step.
5. LysW-L-ornithine <=> L-Ornithine. LysW-L-ornithine + H2O <=> L-Ornithine + alpha-Aminoadipate carrier protein LysW (R10933, EC 3.5.1.132). Catalysed by [amino group carrier protein]-lysine/ornithine hydrolase: K649_07095.

Homoprotocatechuate degradation, homoprotocatechuate => 2-oxohept-3-enedioate (module M00533, partly present):
1. 3,4-Dihydroxyphenylacetate <=> 2-Hydroxy-5-carboxymethylmuconate semialdehyde. Reaction R03303. No gene is listed for this step.
2. 2-Hydroxy-5-carboxymethylmuconate semialdehyde <=> 5-Carboxymethyl-2-hydroxymuconate. 2-Hydroxy-5-carboxymethylmuconate semialdehyde + NAD+ + H2O <=> 5-Carboxymethyl-2-hydroxymuconate + NADH + H+ (R04418, EC 1.2.1.60). Catalysed by 5-carboxymethyl-2-hydroxymuconic-semialdehyde dehydrogenase: K649_06320.
3. 5-Carboxymethyl-2-hydroxymuconate <=> 5-Carboxy-2-oxohept-3-enedioate. Reaction R04379. No gene is listed for this step.
4. 5-Carboxy-2-oxohept-3-enedioate <=> 2-Hydroxyhepta-2,4-dienedioate. 5-Carboxy-2-oxohept-3-enedioate <=> 2-Hydroxyhepta-2,4-dienedioate + CO2 (R04380, EC 4.1.1.68). Catalysed by 5-oxopent-3-ene-1,2,5-tricarboxylate decarboxylase / 2-hydroxyhepta-2,4-diene-1,7-dioate isomerase: K649_06325.
5. 2-Hydroxyhepta-2,4-dienedioate <=> 2-Oxohept-3-enedioate. 2-Oxohept-3-enedioate <=> 2-Hydroxyhepta-2,4-dienedioate (R04134, EC 5.3.3.-). Catalysed by 5-oxopent-3-ene-1,2,5-tricarboxylate decarboxylase / 2-hydroxyhepta-2,4-diene-1,7-dioate isomerase: K649_06325.

Isoleucine biosynthesis, pyruvate => 2-oxobutanoate (module M00535, partly present):
1. Pyruvate <=> (R)-2-Methylmalate. Reaction R07399. No gene is listed for this step.
2. (R)-2-Methylmalate <=> 2-Methylmaleate. (R)-2-Methylmalate <=> 2-Methylmaleate + H2O (R03896, EC 4.2.1.35). Catalysed by 3-isopropylmalate/(R)-2-methylmalate dehydratase large subunit: K649_13310; 3-isopropylmalate/(R)-2-methylmalate dehydratase small subunit: leuD.
3. 2-Methylmaleate <=> D-erythro-3-Methylmalate. 2-Methylmaleate + H2O <=> D-erythro-3-Methylmalate (R03898, EC 4.2.1.35). Catalysed by 3-isopropylmalate/(R)-2-methylmalate dehydratase large subunit: K649_13310; 3-isopropylmalate/(R)-2-methylmalate dehydratase small subunit: leuD.
4. D-erythro-3-Methylmalate <=> 2-Oxobutanoate. 2-Oxobutanoate + CO2 + NADH + H+ <=> D-erythro-3-Methylmalate + NAD+ (R00994, EC 1.1.1.85). Catalysed by 3-isopropylmalate dehydrogenase: K649_13330.

Betaine degradation, bacteria, betaine => pyruvate (module M00975, partly present):
1. Betaine <=> N,N-Dimethylglycine. Reaction R13016. No gene is listed for this step.
2. N,N-Dimethylglycine <=> Sarcosine. Reaction R01564 or R01565 or R13028. No gene is listed for this step.
3. Sarcosine <=> Glycine. Sarcosine + H2O + Oxygen <=> Glycine + Formaldehyde + Hydrogen peroxide (R00610, EC 1.5.3.1). Catalysed by sarcosine oxidase: solA (K649_09005).
4. Glycine <=> L-Serine. Reaction R00945 (glyA), as in step 1 of module M00346.
5. L-Serine <=> Pyruvate. L-Serine <=> Pyruvate + Ammonia (R00220, EC 4.3.1.19). Catalysed by threonine dehydratase: K649_07895, K649_08975.

Thiamine salvage pathway, HMP/HET => TMP (module M00899, partly present):
1. 5-(2-Hydroxyethyl)-4-methylthiazole <=> 4-Methyl-5-(2-phosphooxyethyl)thiazole. Reaction R04448. No gene is listed for this step.
2. New starting compound: 4-Amino-5-hydroxymethyl-2-methylpyrimidine <=> 4-Amino-2-methyl-5-(phosphooxymethyl)pyrimidine. ATP + 4-Amino-5-hydroxymethyl-2-methylpyrimidine <=> ADP + 4-Amino-2-methyl-5-(phosphooxymethyl)pyrimidine (R03471, EC 2.7.1.49). Catalysed by hydroxymethylpyrimidine/phosphomethylpyrimidine kinase: K649_12310.
3. 4-Amino-2-methyl-5-(phosphooxymethyl)pyrimidine <=> 4-Amino-5-hydroxymethyl-2-methylpyrimidine diphosphate. Reaction R04509 (K649_12310), as in step 7 of module M00895.
4. 4-Amino-5-hydroxymethyl-2-methylpyrimidine diphosphate + 4-Methyl-5-(2-phosphooxyethyl)thiazole <=> Thiamin monophosphate. 4-Amino-5-hydroxymethyl-2-methylpyrimidine diphosphate + 4-Methyl-5-(2-phosphooxyethyl)thiazole <=> Diphosphate + Thiamin monophosphate (R03223, EC 2.5.1.3). Catalysed by thiamine-phosphate pyrophosphorylase: K649_12335.

UDP-ManNAc3NAcA biosynthesis, UDP-GlcNAc => UDP-ManNAc3NAcA (module M01035, partly present):
1. UDP-N-acetyl-alpha-D-glucosamine <=> UDP-N-acetyl-2-amino-2-deoxy-D-glucuronate. UDP-N-acetyl-alpha-D-glucosamine + 2 NAD+ + H2O <=> UDP-N-acetyl-2-amino-2-deoxy-D-glucuronate + 2 NADH + 2 H+ (R00421, EC 1.1.1.136). Catalysed by UDP-N-acetyl-D-glucosamine dehydrogenase: K649_01415.
2. UDP-N-acetyl-2-amino-2-deoxy-D-glucuronate <=> UDP-2-acetamido-2-deoxy-alpha-D-ribo-hex-3-uluronate. UDP-N-acetyl-2-amino-2-deoxy-D-glucuronate + NAD+ <=> UDP-2-acetamido-2-deoxy-alpha-D-ribo-hex-3-uluronate + NADH + H+ (R10140, EC 1.1.1.335). Catalysed by UDP-N-acetyl-2-amino-2-deoxyglucuronate dehydrogenase: K649_01410.
3. UDP-2-acetamido-2-deoxy-alpha-D-ribo-hex-3-uluronate <=> UDP-2-acetamido-3-amino-2,3-dideoxy-alpha-D-glucuronate. Reaction R10141. No gene is listed for this step.
4. UDP-2-acetamido-3-amino-2,3-dideoxy-alpha-D-glucuronate <=> UDP-2,3-diacetamido-2,3-dideoxy-alpha-D-glucuronate. Acetyl-CoA + UDP-2-acetamido-3-amino-2,3-dideoxy-alpha-D-glucuronate <=> CoA + UDP-2,3-diacetamido-2,3-dideoxy-alpha-D-glucuronate (R10100, EC 2.3.1.201). Catalysed by UDP-2-acetamido-3-amino-2,3-dideoxy-glucuronate N-acetyltransferase: K649_01405.
5. UDP-2,3-diacetamido-2,3-dideoxy-alpha-D-glucuronate <=> UDP-2,3-diacetamido-2,3-dideoxy-alpha-D-mannuronate. Reaction R09600. No gene is listed for this step.

Serine biosynthesis, glycerate-3P => serine (module M00020, partly present):
1. 3-Phospho-D-glycerate <=> 3-Phosphonooxypyruvate. 3-Phospho-D-glycerate + NAD+ <=> 3-Phosphonooxypyruvate + NADH + H+ (R01513, EC 1.1.1.95). Catalysed by D-3-phosphoglycerate dehydrogenase / 2-oxoglutarate reductase: K649_00470.
2. 3-Phosphonooxypyruvate <=> O-Phospho-L-serine. Reaction R04173. No gene is listed for this step.
3. O-Phospho-L-serine <=> L-Serine. O-Phospho-L-serine + H2O <=> L-Serine + Orthophosphate (R00582, EC 3.1.3.3). Catalysed by phosphoserine phosphatase: K649_13560.

Propanoyl-CoA metabolism, propanoyl-CoA => succinyl-CoA (module M00741, partly present):
1. Propanoyl-CoA <=> (S)-Methylmalonyl-CoA. Reaction R01859. No gene is listed for this step.
2. (S)-Methylmalonyl-CoA <=> (R)-Methylmalonyl-CoA. (R)-Methylmalonyl-CoA <=> (S)-Methylmalonyl-CoA (R02765, EC 5.1.99.1). Catalysed by methylmalonyl-CoA/ethylmalonyl-CoA epimerase: K649_10790.
3. (R)-Methylmalonyl-CoA <=> Succinyl-CoA (R00833, EC 5.4.99.2). Catalysed by methylmalonyl-CoA mutase, N-terminal domain: K649_03140, K649_04290; methylmalonyl-CoA mutase, C-terminal domain: K649_14690.

Glycogen degradation, glycogen => glucose-6P (module M00855, partly present):
1. Starch <=> D-Glucose 1-phosphate. Starch + Orthophosphate <=> Amylose + D-Glucose 1-phosphate (R02111, EC 2.4.1.1). Catalysed by glycogen phosphorylase: K649_04645; 4-alpha-glucanotransferase: K649_05250.
2. D-Glucose 1-phosphate <=> D-Glucose 6-phosphate (R08639, EC 5.4.2.2). Catalysed by phosphoglucomutase: K649_12280.

Zeaxanthin biosynthesis, lycopene => beta-carotene => zeaxanthin (module M01045, partly present):
1. Lycopene <=> gamma-Carotene (R05341, EC 5.5.1.19). Catalysed by lycopene beta-cyclase: K649_01540.
2. gamma-Carotene <=> beta-Carotene (R03824, EC 5.5.1.19). Catalysed by lycopene beta-cyclase: K649_01540.
3. beta-Carotene => beta-Cryptoxanthin. Reaction R07558. No gene is listed for this step.
4. beta-Cryptoxanthin => Zeaxanthin. Reaction R07559. No gene is listed for this step.

Further reactions:
* 3-Hydroxypropionyl-CoA <=> Propenoyl-CoA. 3-Hydroxypropionyl-CoA <=> Propenoyl-CoA + H2O (R03045, EC 4.2.1.17). Catalysed by enoyl-CoA hydratase: K649_13580.
* Propenoyl-CoA <=> Propanoyl-CoA. Propanoyl-CoA + NADP+ <=> Propenoyl-CoA + NADPH + H+ (R00919, EC 1.3.1.-). Catalysed by acrylyl-CoA reductase (NADPH): K649_00495.
* Catechol <=> 2-Hydroxymuconate semialdehyde. Catechol + Oxygen <=> 2-Hydroxymuconate semialdehyde (R00816, EC 1.13.11.2). Catalysed by catechol 2,3-dioxygenase: K649_09805; catechol 2,3-dioxygenase: K649_05060.
* 4-Methylcatechol <=> 2-Hydroxy-5-methyl-cis,cis-muconic semialdehyde. 4-Methylcatechol + Oxygen <=> 2-Hydroxy-5-methyl-cis,cis-muconic semialdehyde (R05295, EC 1.13.11.2). Catalysed by catechol 2,3-dioxygenase: K649_09805; catechol 2,3-dioxygenase: K649_05060.
* 3-Oxo-OPC8-CoA <=> OPC6-CoA. OPC6-CoA + Acetyl-CoA <=> CoA + 3-Oxo-OPC8-CoA (R07891, EC 2.3.1.16). Catalysed by acetyl-CoA acyltransferase: K649_11205.
* 3-Oxo-OPC6-CoA <=> OPC4-CoA. OPC4-CoA + Acetyl-CoA <=> CoA + 3-Oxo-OPC6-CoA (R07895, EC 2.3.1.16). Catalysed by acetyl-CoA acyltransferase: K649_11205.
* 3-Oxo-OPC4-CoA <=> (+)-7-Isojasmonic acid CoA. (+)-7-Isojasmonic acid CoA + Acetyl-CoA <=> CoA + 3-Oxo-OPC4-CoA (R07899, EC 2.3.1.16). Catalysed by acetyl-CoA acyltransferase: K649_11205.
* (R)-(Homo)2-citrate <=> cis-(Homo)2-aconitate. (R)-(Homo)2-citrate <=> cis-(Homo)2-aconitate + H2O (R10392, EC 4.2.1.114). Catalysed by methanogen homoaconitase large subunit: K649_08895; methanogen homoaconitase small subunit: K649_08900.
* cis-(Homo)2-aconitate <=> (-)-threo-Iso(homo)2-citrate. cis-(Homo)2-aconitate + H2O <=> (-)-threo-Iso(homo)2-citrate (R10393, EC 4.2.1.114). Catalysed by methanogen homoaconitase large subunit: K649_08895; methanogen homoaconitase small subunit: K649_08900.
* (R)-(Homo)2-citrate <=> (-)-threo-Iso(homo)2-citrate (R10391, EC 4.2.1.114). Catalysed by methanogen homoaconitase large subunit: K649_08895; methanogen homoaconitase small subunit: K649_08900.
* (R)-(Homo)3-citrate <=> cis-(Homo)3-aconitate. (R)-(Homo)3-citrate <=> cis-(Homo)3-aconitate + H2O (R10395, EC 4.2.1.114). Catalysed by methanogen homoaconitase large subunit: K649_08895; methanogen homoaconitase small subunit: K649_08900.
* cis-(Homo)3-aconitate <=> (-)-threo-Iso(homo)3-citrate. cis-(Homo)3-aconitate + H2O <=> (-)-threo-Iso(homo)3-citrate (R10396, EC 4.2.1.114). Catalysed by methanogen homoaconitase large subunit: K649_08895; methanogen homoaconitase small subunit: K649_08900.
* (R)-(Homo)3-citrate <=> (-)-threo-Iso(homo)3-citrate (R10394, EC 4.2.1.114). Catalysed by methanogen homoaconitase large subunit: K649_08895; methanogen homoaconitase small subunit: K649_08900.
* (R)-3-Hydroxybutanoyl-CoA <=> Crotonoyl-CoA. (R)-3-Hydroxybutanoyl-CoA <=> Crotonoyl-CoA + H2O (R03027, EC 4.2.1.55). Catalysed by 3-hydroxybutyryl-CoA dehydratase: K649_14190.
* (2S)-Ethylmalonyl-CoA <=> (2R)-Ethylmalonyl-CoA (R09979, EC 5.1.99.1). Catalysed by methylmalonyl-CoA/ethylmalonyl-CoA epimerase: K649_10790.
* 2-Oxoglutarate <=> L-Glutamate. L-Glutamate + NADP+ + H2O <=> 2-Oxoglutarate + Ammonia + NADPH + H+ (R00248, EC 1.4.1.13, 1.4.1.3). Catalysed by glutamate dehydrogenase (NAD(P)+): K649_01570, K649_01575; glutamate synthase (NADPH) large chain: K649_13545.
* D-Erythrose 4-phosphate + Glycerone phosphate <=> Sedoheptulose 1,7-bisphosphate. Sedoheptulose 1,7-bisphosphate <=> Glycerone phosphate + D-Erythrose 4-phosphate (R01829, EC 4.1.2.13). Catalysed by fructose-bisphosphate aldolase, class II: K649_06040, K649_08160; fructose-bisphosphate aldolase, class I: K649_06045.
* L-Methionine <=> S-Adenosyl-L-methionine. Orthophosphate + Diphosphate + S-Adenosyl-L-methionine <=> ATP + L-Methionine + H2O (R00177, EC 2.5.1.6). Catalysed by S-adenosylmethionine synthetase: K649_09325.
* 5'-Methylthioadenosine <=> S-Methyl-5-thio-D-ribose 1-phosphate. 5'-Methylthioadenosine + Orthophosphate <=> Adenine + S-Methyl-5-thio-D-ribose 1-phosphate (R01402, EC 2.4.2.28). Catalysed by purine-nucleoside/S-methyl-5'-thioadenosine phosphorylase / adenosine deaminase: K649_04375.
* S-Methyl-5-thio-D-ribose 1-phosphate <=> S-Methyl-5-thio-D-ribulose 1-phosphate (R04420, EC 5.3.1.23). Catalysed by methylthioribose-1-phosphate isomerase: K649_04635.
* trans-Anhydromevalonate 5-phosphate <=> Isopentenyl phosphate. trans-Anhydromevalonate 5-phosphate <=> Isopentenyl phosphate + CO2 (R12895, EC 4.1.1.126). Catalysed by flavin prenyltransferase: K649_01880.
* Glutaryl-CoA <=> Crotonoyl-CoA. Glutaryl-CoA + Electron-transferring flavoprotein <=> Crotonoyl-CoA + Reduced electron-transferring flavoprotein + CO2 (R02488, EC 1.3.8.6). Catalysed by glutaryl-CoA dehydrogenase: K649_03790.
* (1R,6R)-6-Hydroxy-2-succinylcyclohexa-2,4-diene-1-carboxylate <=> 2-Succinylbenzoate. 2-Succinylbenzoate + H2O <=> (1R,6R)-6-Hydroxy-2-succinylcyclohexa-2,4-diene-1-carboxylate (R04031, EC 4.2.1.113). Catalysed by o-succinylbenzoate synthase: K649_13850.
* 1,4-Dihydroxy-2-naphthoyl-CoA <=> 1,4-Dihydroxy-2-naphthoate. 1,4-Dihydroxy-2-naphthoyl-CoA + H2O <=> 1,4-Dihydroxy-2-naphthoate + CoA (R07262, EC 3.1.2.28). Catalysed by 1,4-dihydroxy-2-naphthoyl-CoA hydrolase: K649_12030.
* Delta1-Piperideine-2-carboxylate <=> L-Pipecolate. L-Pipecolate + NADP+ <=> Delta1-Piperideine-2-carboxylate + NADPH + H+ (R02203, EC 1.5.1.1). Catalysed by 1-piperideine-2-carboxylate/1-pyrroline-2-carboxylate reductase [NAD(P)H]: K649_01770.
* L-2-Aminoadipate <=> 2-Oxoadipate. L-2-Aminoadipate + 2-Oxoglutarate <=> 2-Oxoadipate + L-Glutamate (R01939, EC 2.6.1.39). Catalysed by 2-aminoadipate transaminase: K649_03995, K649_04890.
* UDP-N-acetyl-alpha-D-glucosamine <=> UDP-3-O-(3-hydroxytetradecanoyl)-N-acetylglucosamine. (3R)-3-Hydroxytetradecanoyl-[acyl-carrier protein] + UDP-N-acetyl-alpha-D-glucosamine <=> Acyl-carrier protein + UDP-3-O-(3-hydroxytetradecanoyl)-N-acetylglucosamine (R04567, EC 2.3.1.129). Catalysed by UDP-N-acetylglucosamine acyltransferase: K649_08705.
* UDP-3-O-(3-hydroxytetradecanoyl)-N-acetylglucosamine <=> UDP-3-O-(3-hydroxytetradecanoyl)-D-glucosamine. UDP-3-O-(3-hydroxytetradecanoyl)-N-acetylglucosamine + H2O <=> UDP-3-O-(3-hydroxytetradecanoyl)-D-glucosamine + Acetate (R04587, EC 3.5.1.108). Catalysed by UDP-3-O-[3-hydroxymyristoyl] N-acetylglucosamine deacetylase: lpxC (K649_08690).
* UDP-3-O-(3-hydroxytetradecanoyl)-D-glucosamine <=> UDP-2,3-bis(3-hydroxytetradecanoyl)glucosamine. UDP-3-O-(3-hydroxytetradecanoyl)-D-glucosamine + (3R)-3-Hydroxytetradecanoyl-[acyl-carrier protein] <=> UDP-2,3-bis(3-hydroxytetradecanoyl)glucosamine + Acyl-carrier protein (R04550, EC 2.3.1.191). Catalysed by UDP-3-O-[3-hydroxymyristoyl] glucosamine N-acyltransferase: K649_08685.
* alpha-D-Glucose 6-phosphate <=> beta-D-Glucose 6-phosphate (R02739, EC 5.3.1.9). Catalysed by glucose-6-phosphate isomerase: K649_08520.
* Glycolate + Oxygen <=> Glyoxylate + Hydrogen peroxide (R00475, EC 1.1.3.15). Catalysed by glycolate dehydrogenase FAD-linked subunit: K649_08760, K649_11840; glycolate dehydrogenase FAD-binding subunit: K649_03260, K649_08755; glycolate dehydrogenase iron-sulfur subunit: K649_08750.
* Glyoxylate + L-Glutamate <=> 2-Oxoglutarate + Glycine. Glycine + 2-Oxoglutarate <=> Glyoxylate + L-Glutamate (R00372, EC 2.6.1.44, 2.6.1.-). Catalysed by alanine-glyoxylate transaminase / serine-glyoxylate transaminase / serine-pyruvate transaminase: K649_03330; 2-aminoadipate transaminase: K649_03995, K649_04890.
* Glyoxylate <=> Glycine. L-Alanine + Glyoxylate <=> Pyruvate + Glycine (R00369, EC 2.6.1.44, 2.6.1.-). Catalysed by alanine-glyoxylate transaminase / serine-glyoxylate transaminase / serine-pyruvate transaminase: K649_03330; 2-aminoadipate transaminase: K649_03995, K649_04890.
* Uridine <=> alpha-D-Ribose 1-phosphate. Uridine + Orthophosphate <=> Uracil + alpha-D-Ribose 1-phosphate (R01876, EC 2.4.2.3). Catalysed by uridine phosphorylase: K649_11555.
* D-Ribulose 1-phosphate <=> Glycerone phosphate. D-Ribulose 1-phosphate <=> Glycerone phosphate + Glycolaldehyde (R12696, EC 4.1.2.17). Catalysed by L-fuculose-phosphate aldolase: K649_14915.
* Demethylmenaquinol <=> Menaquinol. Demethylmenaquinol + S-Adenosyl-L-methionine <=> Menaquinol + S-Adenosyl-L-homocysteine (R09736, EC 2.1.1.163). Catalysed by demethylmenaquinone methyltransferase / 2-methoxy-6-polyprenyl-1,4-benzoquinol methylase: K649_14300.
